Transport, Mitochondrial in an organism or community that the file does not name
Subsystem of yli (kcorreia/cobrapy), a genome-scale metabolic model of an organism or community that the file does not name. It holds 105 reactions.

reaction | equation | compartment | EC | gene rule | PMID
R0949: 4-Hydroxybenzoate mitochondrial transport | 4-Hydroxybenzoate [cytosol] <-> 4-Hydroxybenzoate [mitochondrion] | several | - | - | -
R0957: glycoaldehyde mitochondrial transport | Glycolaldehyde [cytosol] <-> Glycolaldehyde [mitochondrion] | several | - | - | -
R0969: O-acetylcarnintine transport into mitochondria via diffusion | O-Acetylcarnitine [cytosol] -> O-Acetylcarnitine [mitochondrion] | several | - | - | -
R0971: L-carnitine transport out of mitochondria via diffusion | D-Carnitine [mitochondrion] -> D-Carnitine [cytosol] | several | - | - | -
R0972: carnithine-acetylcarnithine carrier, mitochondrial | O-Acetylcarnitine [cytosol] + D-Carnitine [mitochondrion] -> O-Acetylcarnitine [mitochondrion] + D-Carnitine [cytosol] | several | - | - | -
R0975: Isoleucine transport from cytosol to mitochondria | L-Isoleucine [cytosol] -> L-Isoleucine [mitochondrion] | several | - | - | -
R0977: L-leucine transport from cytosol to mitochondria | L-Leucine [cytosol] -> L-Leucine [mitochondrion] | several | - | - | -
R0979: O2 transport (diffusion) | O2 [cytosol] <-> O2 [mitochondrion] | several | - | - | -
R0981: Valine reversible mitochondrial transport via proton symport | H+ [cytosol] + L-Valine [cytosol] <-> H+ [mitochondrion] + L-Valine [mitochondrion] | several | - | - | -
R0982: 10-Formyltetrahydrofolate transport | 10-Formyltetrahydrofolate [cytosol] <-> 10-Formyltetrahydrofolate [mitochondrion] | several | - | - | -
R0983: 2-(alpha-Hydroxyethyl)thiamine diphosphate transport | 2-(alpha-Hydroxyethyl)thiamine diphosphate [cytosol] <-> 2-(alpha-Hydroxyethyl)thiamine diphosphate [mitochondrion] | several | - | - | -
R0984: (S)-3-Hydroxybutanoyl-CoA transport | (S)-3-Hydroxybutanoyl-CoA [cytosol] <-> (S)-3-Hydroxybutanoyl-CoA [mitochondrion] | several | - | - | -
R0985: 5-Formyltetrahydrofolate transport | 5-Formyltetrahydrofolate [cytosol] <-> 5-Formyltetrahydrofolate [mitochondrion] | several | - | - | -
R0986: Acetoacetyl-CoA transport | Acetoacetyl-CoA [cytosol] <-> Acetoacetyl-CoA [mitochondrion] | several | - | - | -
R0987: Acetyl-CoA transport | Acetyl-CoA [cytosol] <-> Acetyl-CoA [mitochondrion] | several | - | - | -
R0988: AMP transport | AMP [cytosol] <-> AMP [mitochondrion] | several | - | - | -
R0989: Carbamoyl phosphate transport | Carbamoyl phosphate [cytosol] <-> Carbamoyl phosphate [mitochondrion] | several | - | - | -
R0990: CDPdiacylglycerol, yeast-specific transport | CDPdiacylglycerol, yeast-specific [cytosol] <-> CDPdiacylglycerol, yeast-specific [mitochondrion] | several | - | - | -
R0991: L-Citrulline transport | L-Citrulline [cytosol] <-> L-Citrulline [mitochondrion] | several | - | - | -
R0992: Decanoate (n-C10:0) transport | Decanoate (n-C10:0) [cytosol] -> Decanoate (n-C10:0) [mitochondrion] | several | - | - | -
R0993: Decanoyl-CoA (n-C10:0CoA) transport | Decanoyl-CoA (n-C10:0CoA) [cytosol] <-> Decanoyl-CoA (n-C10:0CoA) [mitochondrion] | several | - | - | -
R0994: Dodecanoate (n-C12:0) transport | Dodecanoate (n-C12:0) [cytosol] -> Dodecanoate (n-C12:0) [mitochondrion] | several | - | - | -
R0995: Dodecanoyl-CoA (n-C12:0CoA) transport | Dodecanoyl-CoA (n-C12:0CoA) [cytosol] <-> Dodecanoyl-CoA (n-C12:0CoA) [mitochondrion] | several | - | - | -
R0996: Dihydrolipoamide transport | Dihydrolipoamide [cytosol] <-> Dihydrolipoamide [mitochondrion] | several | - | - | -
R0997: Deamino-NAD+ transport | Deamino-NAD+ [cytosol] <-> Deamino-NAD+ [mitochondrion] | several | - | - | -
R0998: Flavin adenine dinucleotide oxidized transport | FAD [cytosol] <-> FAD [mitochondrion] | several | - | - | -
R0999: L-Glutamate 5-semialdehyde transport | L-Glutamate 5-semialdehyde [cytosol] <-> L-Glutamate 5-semialdehyde [mitochondrion] | several | - | - | -
R1000: Glutaryl-CoA transport | Glutaryl-CoA [cytosol] <-> Glutaryl-CoA [mitochondrion] | several | - | - | -
R1001: H+ transport | H+ [cytosol] <-> H+ [mitochondrion] | several | - | - | -
R1003: Hexadecenoyl-CoA (n-C16:1CoA) transport | Hexadecenoyl-CoA (n-C16:1CoA) [cytosol] -> Hexadecenoyl-CoA (n-C16:1CoA) [mitochondrion] | several | - | - | -
R1004: hexacosanoate (n-C26:0) transport | hexacosanoate (n-C26:0) [cytosol] -> hexacosanoate (n-C26:0) [mitochondrion] | several | - | - | -
R1005: Hexacosanoyl-CoA (n-C26:0CoA) transport | Hexacosanoyl-CoA (n-C26:0CoA) [cytosol] <-> Hexacosanoyl-CoA (n-C26:0CoA) [mitochondrion] | several | - | - | -
R1007: Lipoamide transport | Lipoamide [cytosol] <-> Lipoamide [mitochondrion] | several | - | - | -
R1008: 5,10-Methenyltetrahydrofolate transport | 5,10-Methenyltetrahydrofolate [cytosol] <-> 5,10-Methenyltetrahydrofolate [mitochondrion] | several | - | - | -
R1009: 5,10-Methylenetetrahydrofolate transport | 5,10-Methylenetetrahydrofolate [cytosol] <-> 5,10-Methylenetetrahydrofolate [mitochondrion] | several | - | - | -
R1010: Nicotinamide adenine dinucleotide transport | NAD+ [cytosol] <-> NAD+ [mitochondrion] | several | - | - | -
R1011: Nicotinamide adenine dinucleotide - reduced transport | NADH [cytosol] <-> NADH [mitochondrion] | several | - | - | -
R1012: Nicotinamide adenine dinucleotide phosphate transport | NADP+ [cytosol] <-> NADP+ [mitochondrion] | several | - | - | -
R1013: Nicotinamide adenine dinucleotide phosphate - reduced transport | NADPH [cytosol] <-> NADPH [mitochondrion] | several | - | - | -
R1014: Nicotinate D-ribonucleotide transport | Nicotinate D-ribonucleotide [cytosol] <-> Nicotinate D-ribonucleotide [mitochondrion] | several | - | - | -
R1015: Octanoyl-CoA (n-C8:0CoA) transport | Octanoyl-CoA (n-C8:0CoA) [cytosol] <-> Octanoyl-CoA (n-C8:0CoA) [mitochondrion] | several | - | - | -
R1016: Octadecynoyl-CoA (n-C18:2CoA) transport | Octadecynoyl-CoA (n-C18:2CoA) [cytosol] <-> Octadecynoyl-CoA (n-C18:2CoA) [mitochondrion] | several | - | - | -
R1017: octanoate (n-C8:0) transport | octanoate (n-C8:0) [cytosol] -> octanoate (n-C8:0) [mitochondrion] | several | - | - | -
R1018: Octadecenoyl-CoA (n-C18:1CoA) transport | Octadecenoyl-CoA (n-C18:1CoA) [cytosol] <-> Octadecenoyl-CoA (n-C18:1CoA) [mitochondrion] | several | - | - | -
R1019: Palmitoyl-CoA (n-C16:0CoA) transport | Palmitoyl-CoA (n-C16:0CoA) [cytosol] <-> Palmitoyl-CoA (n-C16:0CoA) [mitochondrion] | several | - | - | -
R1020: Diphosphate transport | Diphosphate [cytosol] <-> Diphosphate [mitochondrion] | several | - | - | -
R1021: Stearoyl-CoA (n-C18:0CoA) transport | Stearoyl-CoA (n-C18:0CoA) [cytosol] <-> Stearoyl-CoA (n-C18:0CoA) [mitochondrion] | several | - | - | -
R1022: Succinyl-CoA transport | Succinyl-CoA [cytosol] <-> Succinyl-CoA [mitochondrion] | several | - | - | -
R1023: Tetradecanoyl-CoA (n-C14:0CoA) transport | Tetradecanoyl-CoA (n-C14:0CoA) [cytosol] <-> Tetradecanoyl-CoA (n-C14:0CoA) [mitochondrion] | several | - | - | -
R1024: Tetradecenoyl-CoA (n-C14:1CoA) transport | Tetradecenoyl-CoA (n-C14:1CoA) [cytosol] <-> Tetradecenoyl-CoA (n-C14:1CoA) [mitochondrion] | several | - | - | -
R1025: 5,6,7,8-Tetrahydrofolate transport | 5,6,7,8-Tetrahydrofolate [cytosol] <-> 5,6,7,8-Tetrahydrofolate [mitochondrion] | several | - | - | -
R1026: tetracosanoate (n-C24:0) transport | tetracosanoate (n-C24:0) [cytosol] -> tetracosanoate (n-C24:0) [mitochondrion] | several | - | - | -
R1027: tetracosanoyl-CoA  (n-C24:0CoA) transport | tetracosanoyl-CoA (n-C24:0CoA) [cytosol] <-> tetracosanoyl-CoA (n-C24:0CoA) [mitochondrion] | several | - | - | -
R1030: fatty acid transport | tetradecanoate (n-C14:0) [cytosol] -> tetradecanoate (n-C14:0) [mitochondrion] | several | - | - | -
R1031: Thiamine diphosphate transport, mitochondria | Thiamine diphosphate [cytosol] -> Thiamine diphosphate [mitochondrion] | several | - | - | -
R1036: Riboflavin reversible mitochondrial transport | Riboflavin [cytosol] <-> Riboflavin [mitochondrion] | several | - | - | -
R1041: protoporphyrinogen IX mitochondrial transport | Protoporphyrinogen IX [cytosol] <-> Protoporphyrinogen IX [mitochondrion] | several | - | - | -
R1043: phosphate transporter, mitochondrial | H+ [cytosol] + Phosphate [cytosol] <-> H+ [mitochondrion] + Phosphate [mitochondrion] | several | - | - | -
R1045: ornithine mitochondrial transport via proton antiport | H+ [cytosol] + Ornithine [mitochondrion] <-> H+ [mitochondrion] + Ornithine [cytosol] | several | - | - | -
R1047: Octadecynoate (n-C18:2) transport in via uniport | octadecadienoate (n-C18:2) [cytosol] -> octadecadienoate (n-C18:2) [mitochondrion] | several | - | - | -
R1049: Octadecanoate (n-C18:0) transport in via uniport | octadecanoate (n-C18:0) [cytosol] -> octadecanoate (n-C18:0) [mitochondrion] | several | - | - | -
R1051: Octadecenoate (n-C18:1) transport in via uniport | octadecenoate (n-C18:1) [cytosol] -> octadecenoate (n-C18:1) [mitochondrion] | several | - | - | -
R1053: oxaloacetate transport, mitochondrial | H+ [cytosol] + Oxaloacetate [cytosol] <-> H+ [mitochondrion] + Oxaloacetate [mitochondrion] | several | - | - | -
R1055: NMN mitochondrial transport via proton symport | H+ [cytosol] + NMN [cytosol] <-> H+ [mitochondrion] + NMN [mitochondrion] | several | - | - | -
R1057: NH3 mitochondrial transport | Ammonium [cytosol] <-> Ammonium [mitochondrion] | several | - | - | -
R1063: D-lactate transport, mitochondrial | H+ [cytosol] + D-Lactate [cytosol] <-> H+ [mitochondrion] + D-Lactate [mitochondrion] | several | - | - | -
R1037: D-lactate/pyruvate antiport, mitochondrial | D-Lactate [cytosol] + Pyruvate [mitochondrion] <-> D-Lactate [mitochondrion] + Pyruvate [cytosol] | several | - | - | -
R1040: pyruvate mitochondrial transport via proton symport | H+ [cytosol] + Pyruvate [cytosol] <-> H+ [mitochondrion] + Pyruvate [mitochondrion] | several | - | - | -
R1064: all-trans-hexaprenyl diphosphate transport, mitochondrial | all-trans-Hexaprenyl diphosphate [cytosol] <-> all-trans-Hexaprenyl diphosphate [mitochondrion] | several | - | - | -
R1067: Hexadecanoate (n-C16:0) transport in via uniport | Hexadecanoate (n-C16:0) [cytosol] -> Hexadecanoate (n-C16:0) [mitochondrion] | several | - | - | -
R1068: hexadecenoate (n-C16:1) transport in via uniport | Hexadecenoate (n-C16:1) [cytosol] -> Hexadecenoate (n-C16:1) [mitochondrion] | several | - | - | -
R1069: H2O transport, mitochondrial | H2O [cytosol] <-> H2O [mitochondrion] | several | - | - | -
R1071: glycerol-3-phosphate shuttle | Glycerol 3-phosphate [cytosol] -> Glycerol 3-phosphate [mitochondrion] | several | - | - | -
R1073: glycine mitochondrial transport via proton symport | Glycine [cytosol] + H+ [cytosol] <-> Glycine [mitochondrion] + H+ [mitochondrion] | several | - | - | -
R1077: Glutamate transport (uniporter), mitochondrial | L-Glutamate [cytosol] -> L-Glutamate [mitochondrion] | several | - | - | -
R1079: Dihydropteroate mitochondrial transport via diffusion | Dihydropteroate [cytosol] <-> Dihydropteroate [mitochondrion] | several | - | - | -
R1080: dihydroxyacetone phosphate transport, mitochondrial | Dihydroxyacetone phosphate [mitochondrion] -> Dihydroxyacetone phosphate [cytosol] | several | - | - | -
R1081: dhnpt mitochondrial transport | Dihydroneopterin [cytosol] <-> Dihydroneopterin [mitochondrion] | several | - | - | -
R1082: CoA transporter (mitochondrial), irreversible | CoA [cytosol] -> CoA [mitochondrion] | several | - | - | -
R1084: CO2 transport (diffusion), mitochondrial | CO2 [cytosol] <-> CO2 [mitochondrion] | several | - | - | -
R1085: CTP/CMP antiport | CMP [mitochondrion] -> CMP [cytosol] | several | - | - | -
R1088: ADP/ATP transporter, mitochondrial | ADP [cytosol] + ATP [mitochondrion] + H+ [cytosol] -> ADP [mitochondrion] + ATP [cytosol] + H+ [mitochondrion] | several | - | - | -
R1090: S-Adenosyl-L-methionine reversible transport, mitochondrial | S-Adenosyl-L-methionine [cytosol] <-> S-Adenosyl-L-methionine [mitochondrion] | several | - | - | -
R1092: 2-oxodicarboylate transporter, mitochondrial | 2-Oxoglutarate [mitochondrion] <-> 2-Oxoglutarate [cytosol] | several | - | - | -
R1093: S-adenosyl-L-homocysteine reversible transport, mitochondrial | S-Adenosyl-L-homocysteine [cytosol] <-> S-Adenosyl-L-homocysteine [mitochondrion] | several | - | - | -
R1095: acetaldehyde mitochondrial diffusion | Acetaldehyde [mitochondrion] <-> Acetaldehyde [cytosol] | several | - | - | -
R1097: acetate transport, mitochondrial | Acetate [cytosol] <-> Acetate [mitochondrion] | several | - | - | -
R1099: 5-Aminolevulinate mitochondrial transport | 5-Amino-4-oxopentanoate [cytosol] <-> 5-Amino-4-oxopentanoate [mitochondrion] | several | - | - | -
R1101: 4-Aminobenzoate mitochondrial transport via diffusion | 4-Aminobenzoate [cytosol] <-> 4-Aminobenzoate [mitochondrion] | several | - | - | -
R1102: 3-Octaprenyl-4-hydroxybenzoate mitochondrial transport | 3-Hexaprenyl-4-hydroxybenzoate [cytosol] <-> 3-Hexaprenyl-4-hydroxybenzoate [mitochondrion] | several | - | - | -
R1104: 3-Methyl-2-oxopentanoate transport, diffusion, mitochondrial | (S)-3-Methyl-2-oxopentanoate [cytosol] <-> (S)-3-Methyl-2-oxopentanoate [mitochondrion] | several | - | - | -
R1105: 3-methyl-2-oxobutanoate transport, diffusion, mitochondrial | 3-Methyl-2-oxobutanoate [cytosol] <-> 3-Methyl-2-oxobutanoate [mitochondrion] | several | - | - | -
R1106: 3-Hexaprenyl-4,5-dihydroxybenzoate transport, mitochondrial | 3-Hexaprenyl-4,5-dihydroxybenzoate [cytosol] <-> 3-Hexaprenyl-4,5-dihydroxybenzoate [mitochondrion] | several | - | - | -
R1107: 2-oxoadipate transport out of mitochondria via diffusion | 2-Oxoadipate [mitochondrion] -> 2-Oxoadipate [cytosol] | several | - | - | -
R1108: 2obut transporter (mitochondrial) | 2-Oxobutanoate [cytosol] <-> 2-Oxobutanoate [mitochondrion] | several | - | - | -
R1172: L-lactate transport, mitochondrial | H+ [cytosol] + L-Lactate [cytosol] <-> H+ [mitochondrion] + L-Lactate [mitochondrion] | several | - | - | -
R0953: iron (II) uptake (mitochondrial) | Fe2+ [cytosol] -> Fe2+ [mitochondrion] | several | - | - | -
R0954: iron (II) transport | Fe2+ [mitochondrion] -> Fe2+ [cytosol] | several | - | - | -
R0973: fumarate reductase, cytosolic/mitochondrial | FADH2 [mitochondrion] + Fumarate [cytosol] -> FAD [mitochondrion] + Succinate [cytosol] | several | - | - | -
R1032: succinate-fumarate transport, mitochondrial | Fumarate [mitochondrion] + Succinate [cytosol] -> Fumarate [cytosol] + Succinate [mitochondrion] | several | - | - | -
R1034: succinate transport, mitochondrial | Phosphate [mitochondrion] + Succinate [cytosol] -> Phosphate [cytosol] + Succinate [mitochondrion] | several | - | - | -
R1006: Isocitrate transport | Isocitrate [cytosol] <-> Isocitrate [mitochondrion] | several | - | - | -
R1087: citrate transport, mitochondrial | Citrate [cytosol] + Isocitrate [mitochondrion] <-> Citrate [mitochondrion] + Isocitrate [cytosol] | several | - | - | -
R1060: citrate transport, mitochondrial | Citrate [cytosol] + L-Malate [mitochondrion] <-> Citrate [mitochondrion] + L-Malate [cytosol] | several | - | - | -
R1061: malate transport, mitochondrial | L-Malate [cytosol] + Phosphate [mitochondrion] <-> L-Malate [mitochondrion] + Phosphate [cytosol] | several | - | - | -